AGORA2 Staphylococcus aureus subsp aureus CGS01: Transport, extracellular (part 2 of 2)
Organism: Staphylococcus aureus subsp aureus CGS01
191 reactions and 153 genes.

89. Glycyl-L-proline transport via ABC system
   ATP [cytosol] + Glycylproline [extracellular space] + Water [cytosol] → ADP [cytosol] + Glycylproline [cytosol] + proton [cytosol] + hydrogenphosphate [cytosol]
   Genes: (CGSSA01_RS22305 or CGSSA01_RS22285) or (CGSSA01_RS22275 or CGSSA01_RS22315) or (CGSSA01_RS22310 or CGSSA01_RS22290) or CGSSA01_RS27545 or (CGSSA01_RS17900 or CGSSA01_RS22300 or CGSSA01_RS22295)

90. Glycyl-L-tyrosine transport via ABC system
   ATP [cytosol] + Glycyl-L-tyrosine [extracellular space] + Water [cytosol] → ADP [cytosol] + Glycyl-L-tyrosine [cytosol] + proton [cytosol] + hydrogenphosphate [cytosol]
   Genes: (CGSSA01_RS22305 or CGSSA01_RS22285) or (CGSSA01_RS22315 or CGSSA01_RS22275) or (CGSSA01_RS22310 or CGSSA01_RS22290) or CGSSA01_RS27545 or (CGSSA01_RS17900 or CGSSA01_RS22300 or CGSSA01_RS22295)

91. Glycine Reversible Transport via Proton Symport
   Glycine [extracellular space] + proton [extracellular space] ⇌ Glycine [cytosol] + proton [cytosol]
   Genes: 543539.3.1_7.peg or 543539.3.1284_7.peg

92. H2O Transport via Diffusion
   Water [extracellular space] ⇌ Water [cytosol]

93. h2s transport (diffusion)
   Hydrogen sulfide [extracellular space] ⇌ Hydrogen sulfide [cytosol]

94. Heme transport via ABC system, EC 3.6.3.41
   ATP [cytosol] + Water [cytosol] + Protoheme [extracellular space] → ADP [cytosol] + proton [cytosol] + Protoheme [cytosol] + hydrogenphosphate [cytosol]
   Genes: CGSSA01_RS29140 and (CGSSA01_RS22055 or CGSSA01_RS26955 or CGSSA01_RS29135) and CGSSA01_RS29145

95. Mercury (Hg+2) ABC transporter
   ATP [cytosol] + Water [cytosol] + Hg2+ [cytosol] → ADP [cytosol] + proton [cytosol] + Hg2+ [extracellular space] + hydrogenphosphate [cytosol]
   Genes: CGSSA01_RS23985 or CGSSA01_RS28785 or CGSSA01_RS29105

96. Transport of L-Histidine by Y+ Transporter
   L-histidine [cytosol] ⇌ L-histidine [extracellular space]
   Genes: 543539.3.543_16.peg

97. Hydroxymethylpyrimidine transport via ABC
   4-Amino-5-hydroxymethyl-2-methylpyrimidine [extracellular space] + ATP [cytosol] + Water [cytosol] → 4-Amino-5-hydroxymethyl-2-methylpyrimidine [cytosol] + ADP [cytosol] + proton [cytosol] + hydrogenphosphate [cytosol]
   Genes: 543539.3.1181_29.peg

98. L-isoleucine reversible transport via proton symport
   proton [extracellular space] + L-isoleucine [extracellular space] ⇌ proton [cytosol] + L-isoleucine [cytosol]
   Genes: CGSSA01_RS29565 or CGSSA01_RS19460 or CGSSA01_RS18135

99. Transport of L-Isoleucine  via Sodium Symport
   L-isoleucine [extracellular space] + Sodium [extracellular space] → L-isoleucine [cytosol] + Sodium [cytosol]
   Genes: 543539.3.449_27.peg or 543539.3.714_27.peg

100. Inosine Transport in via Proton Symport, Reversible
   proton [extracellular space] + Inosine [extracellular space] ⇌ proton [cytosol] + Inosine [cytosol]
   Genes: CGSSA01_RS26205

101. Lactose transport via PEP:Pyr PTS, EC 2.8.3.1
   Lactose [extracellular space] + Phosphoenolpyruvate [cytosol] → Lactose 6-phosphate [cytosol] + Pyruvate [cytosol]
   Genes: CGSSA01_RS19235 or CGSSA01_RS19230 or CGSSA01_RS19235

102. L-leucine reversible transport via proton symport
   proton [extracellular space] + L-leucine [extracellular space] ⇌ proton [cytosol] + L-leucine [cytosol]
   Genes: CGSSA01_RS18135 or CGSSA01_RS19460 or CGSSA01_RS29565

103. Transport of L-Leucine via Sodium Symport
   L-leucine [extracellular space] + Sodium [extracellular space] → L-leucine [cytosol] + Sodium [cytosol]
   Genes: 543539.3.449_27.peg or 543539.3.714_27.peg

104. L-lysine transport out via proton antiport (cytoplasm to extracellular)
   proton [extracellular space] + L-lysine [cytosol] → proton [cytosol] + L-lysine [extracellular space]
   Genes: CGSSA01_RS27880

105. L-Lactate Reversible Transport via Proton Symport
   proton [extracellular space] + L-lactate [extracellular space] ⇌ proton [cytosol] + L-lactate [cytosol]
   Genes: CGSSA01_RS26980 or CGSSA01_RS22795

106. na1[c]/malate symporter
   L-malate [extracellular space] + Sodium [extracellular space] ⇌ L-malate [cytosol] + Sodium [cytosol]
   Genes: CGSSA01_RS20305

107. L-malate reversible transport via proton symport
   proton [extracellular space] + L-malate [extracellular space] ⇌ proton [cytosol] + L-malate [cytosol]
   Genes: CGSSA01_RS20305

108. maltohexaose transport via ABC system
   ATP [cytosol] + Water [cytosol] + Maltohexaose [extracellular space] → ADP [cytosol] + proton [cytosol] + Maltohexaose [cytosol] + hydrogenphosphate [cytosol]
   Genes: CGSSA01_RS18015 or CGSSA01_RS18010 or CGSSA01_RS18025 or CGSSA01_RS18020

109. Maltotriose transport via ABC system, EC 3.6.3
   ATP [cytosol] + Water [cytosol] + maltotriose [extracellular space] → ADP [cytosol] + proton [cytosol] + maltotriose [cytosol] + hydrogenphosphate [cytosol]
   Genes: CGSSA01_RS18015 and CGSSA01_RS18020 and CGSSA01_RS18025 and CGSSA01_RS18010

110. maltose transport via ABC system, EC 3.6.3.19
   ATP [cytosol] + Water [cytosol] + Maltose [extracellular space] → ADP [cytosol] + proton [cytosol] + Maltose [cytosol] + hydrogenphosphate [cytosol]
   Genes: CGSSA01_RS18025 or CGSSA01_RS18025 or (CGSSA01_RS18010 and CGSSA01_RS18015 and CGSSA01_RS18020)

111. maltose transport via PEP:Pyr PTS
   Maltose [extracellular space] + Phosphoenolpyruvate [cytosol] → Maltose 6-phosphate [cytosol] + Pyruvate [cytosol]
   Genes: unknown gene and CGSSA01_RS17865 and CGSSA01_RS21820 and CGSSA01_RS17865

112. Mannose-6-phosphate transport via phosphate antiport
   D-Mannose 6-phosphate [extracellular space] + 2 hydrogenphosphate [cytosol] → D-Mannose 6-phosphate [cytosol] + 2 hydrogenphosphate [extracellular space]
   Genes: CGSSA01_RS17985

113. mannose transport via ABC transporter
   ATP [cytosol] + Water [cytosol] + D-Mannose [extracellular space] → ADP [cytosol] + proton [cytosol] + D-Mannose [cytosol] + hydrogenphosphate [cytosol]

114. D-mannose transport via PEP:Pyr PTS
   D-Mannose [extracellular space] + Phosphoenolpyruvate [cytosol] → D-Mannose 6-phosphate [cytosol] + Pyruvate [cytosol]
   Genes: CGSSA01_RS20045 and CGSSA01_RS20045 and CGSSA01_RS21820 and unknown gene and CGSSA01_RS20045

115. L-methionyl-L-alanine transport via ABC system
   ATP [cytosol] + Water [cytosol] + L-methionyl-L-alanine [extracellular space] → ADP [cytosol] + proton [cytosol] + L-methionyl-L-alanine [cytosol] + hydrogenphosphate [cytosol]
   Genes: (CGSSA01_RS22285 or CGSSA01_RS22305) or (CGSSA01_RS22275 or CGSSA01_RS22315) or (CGSSA01_RS22290 or CGSSA01_RS22310) or CGSSA01_RS27545 or (CGSSA01_RS17900 or CGSSA01_RS22300 or CGSSA01_RS22295)

116. D-methionine transport via ABC system
   ATP [cytosol] + Water [cytosol] + D-Methionine [extracellular space] → ADP [cytosol] + proton [cytosol] + D-Methionine [cytosol] + hydrogenphosphate [cytosol]
   Genes: (CGSSA01_RS25895 or CGSSA01_RS22855) and unknown gene and (CGSSA01_RS22860 or CGSSA01_RS25900)

117. L-methionine S-oxide transport via ABC system
   ATP [cytosol] + Water [cytosol] + L-Methionine Sulfoxide [extracellular space] → ADP [cytosol] + proton [cytosol] + L-Methionine Sulfoxide [cytosol] + hydrogenphosphate [cytosol]
   Genes: (CGSSA01_RS25895 or CGSSA01_RS22855) and unknown gene and (CGSSA01_RS25900 or CGSSA01_RS22860)

118. L-methionine R-oxide transport via ABC system
   ATP [cytosol] + Water [cytosol] + L-methionine-R-sulfoxide [extracellular space] → ADP [cytosol] + proton [cytosol] + L-methionine-R-sulfoxide [cytosol] + hydrogenphosphate [cytosol]
   Genes: (CGSSA01_RS25900 or CGSSA01_RS22860) and unknown gene and (CGSSA01_RS22855 or CGSSA01_RS25895)

119. L-methionine transport via ABC system
   ATP [cytosol] + Water [cytosol] + L-methionine [extracellular space] → ADP [cytosol] + proton [cytosol] + L-methionine [cytosol] + hydrogenphosphate [cytosol]
   Genes: 543539.3.1224_23.peg or 543539.3.1366_23.peg or 543539.3.1368_25.peg or 543539.3.1932_23.peg or 543539.3.1933_24.peg or 543539.3.1934_25.peg or 543539.3.870_28.peg or 543539.3.871_27.peg or 543539.3.872_26.peg

120. L-methionine reversible transport via proton symport
   proton [extracellular space] + L-methionine [extracellular space] ⇌ proton [cytosol] + L-methionine [cytosol]
   Genes: 543539.3.533.peg

121. Menaquinone Secretion/ Uptake (Menaquinone 8)
   Menaquinone 8 [cytosol] ⇌ Menaquinone 8 [extracellular space]

122. mannitol transport via PEP:Pyr PTS
   D-Mannitol [extracellular space] + Phosphoenolpyruvate [cytosol] → D-Mannitol 1-phosphate [cytosol] + Pyruvate [cytosol]
   Genes: unknown gene and CGSSA01_RS21820 and CGSSA01_RS28590 and CGSSA01_RS28580 and CGSSA01_RS28590

123. manganese transport via ABC system, EC 3.6.3.35
   ATP [cytosol] + Water [cytosol] + Mn2+ [extracellular space] → ADP [cytosol] + proton [cytosol] + Mn2+ [cytosol] + hydrogenphosphate [cytosol]
   Genes: CGSSA01_RS21315 and unknown gene and CGSSA01_RS21305 and CGSSA01_RS21310

124. manganese transport in via proton symport
   proton [extracellular space] + Mn2+ [extracellular space] → proton [cytosol] + Mn2+ [cytosol]
   Genes: CGSSA01_RS28435

125. Menaquinone 7 secretion
   Menaquinone 7 [cytosol] → Menaquinone 7 [extracellular space]

126. Nicotinic acid transport by proton symport reversible
   proton [cytosol] + Nicotinate [cytosol] ⇌ proton [extracellular space] + Nicotinate [extracellular space]

127. sodium transport out via proton antiport
   proton [extracellular space] + Sodium [cytosol] → proton [cytosol] + Sodium [extracellular space]
   Genes: (CGSSA01_RS22210 or CGSSA01_RS21300 or CGSSA01_RS22400) or ((CGSSA01_RS22400 or CGSSA01_RS22210 or CGSSA01_RS21300) and CGSSA01_RS18680)

128. Nicotinamide transport by proton symport reversible
   proton [cytosol] + Nicotinamide [cytosol] ⇌ proton [extracellular space] + Nicotinamide [extracellular space]

129. Transport of Ammonium ion, EC 3.2.1.18
   Ammonium [extracellular space] ⇌ Ammonium [cytosol]

130. nickel transport via ABC system, EC 3.6.3.24
   ATP [cytosol] + Water [cytosol] + nickel [extracellular space] → ADP [cytosol] + proton [cytosol] + nickel [cytosol] + hydrogenphosphate [cytosol]
   Genes: CGSSA01_RS20320

131. nitrate transport in via proton symport
   proton [extracellular space] + Nitrate [extracellular space] → proton [cytosol] + Nitrate [cytosol]
   Genes: CGSSA01_RS22690

132. nitrate transport in via nitrite antiport
   Nitrite [cytosol] + Nitrate [extracellular space] → Nitrite [extracellular space] + Nitrate [cytosol]
   Genes: 543539.3.1335_9.peg

133. O2 transport in via diffusion
   O2 [extracellular space] → O2 [cytosol]

134. Lead (Pb+2) ABC transporter
   ATP [cytosol] + Water [cytosol] + Lead [cytosol] → ADP [cytosol] + proton [cytosol] + Lead [extracellular space] + hydrogenphosphate [cytosol]
   Genes: CGSSA01_RS28785 or CGSSA01_RS23985 or CGSSA01_RS29105

135. pimelate transport via diffusion, reversible
   Pimelate [extracellular space] ⇌ Pimelate [cytosol]

136. phosphate transport via ABC system, EC 3.6.3.27
   ATP [cytosol] + Water [cytosol] + hydrogenphosphate [extracellular space] → ADP [cytosol] + proton [cytosol] + 2 hydrogenphosphate [cytosol]
   Genes: CGSSA01_RS27275 and CGSSA01_RS27270 and CGSSA01_RS27280 and CGSSA01_RS27265

137. PIt6b irreversible
   proton [extracellular space] + hydrogenphosphate [extracellular space] → proton [cytosol] + hydrogenphosphate [cytosol]
   Genes: CGSSA01_RS21475

138. PIt7ir
   3 Sodium [extracellular space] + hydrogenphosphate [extracellular space] → 3 Sodium [cytosol] + hydrogenphosphate [cytosol]
   Genes: CGSSA01_RS27005

139. Pantothenate sodium symporter
   Sodium [extracellular space] + (R)-Pantothenate [extracellular space] → Sodium [cytosol] + (R)-Pantothenate [cytosol]
   Genes: 543539.3.2348_1.peg

140. Diphosphate export via proton symport
   proton [cytosol] + Diphosphate [cytosol] → proton [extracellular space] + Diphosphate [extracellular space]
   Genes: CGSSA01_RS21475

141. Transport of Proline via Pat4
   L-proline [extracellular space] ⇌ L-proline [cytosol]
   Genes: CGSSA01_RS26610

142. L proline transport in via proton symport
   proton [extracellular space] + L-proline [extracellular space] → proton [cytosol] + L-proline [cytosol]
   Genes: CGSSA01_RS26610

143. Na+/Proline-L Symporter
   Sodium [extracellular space] + L-proline [extracellular space] → Sodium [cytosol] + L-proline [cytosol]
   Genes: CGSSA01_RS28030

144. Putrescine-ABC transport, EC 3.6.3.31
   ATP [cytosol] + Water [cytosol] + Putrescine [extracellular space] → ADP [cytosol] + proton [cytosol] + hydrogenphosphate [cytosol] + Putrescine [cytosol]
   Genes: CGSSA01_RS28420 and unknown genes and CGSSA01_RS28425 and CGSSA01_RS28415 and CGSSA01_RS28410

145. riboflavin transport in via proton symport reversible
   proton [extracellular space] + Riboflavin [extracellular space] ⇌ proton [cytosol] + Riboflavin [cytosol]
   Genes: CGSSA01_RS20835

146. salicin transport via PEP:Pyr PTS
   Phosphoenolpyruvate [cytosol] + Salicin [extracellular space] → Pyruvate [cytosol] + Salicin 6-phosphate [cytosol]
   Genes: unknown genes and CGSSA01_RS21820 and unknown genes

147. D sorbitol transport via PEPPyr PTS
   Phosphoenolpyruvate [cytosol] + D-glucitol [extracellular space] → Pyruvate [cytosol] + D-Sorbitol 6-phosphate [cytosol]
   Genes: unknown genes and CGSSA01_RS21820 and unknown gene

148. L-serine reversible transport via proton symport
   proton [extracellular space] + L-serine [extracellular space] ⇌ proton [cytosol] + L-serine [cytosol]
   Genes: CGSSA01_RS15810 or CGSSA01_RS22405

149. Siroheme transport via ABC system
   ATP [cytosol] + Water [cytosol] + Siroheme [extracellular space] → ADP [cytosol] + proton [cytosol] + hydrogenphosphate [cytosol] + Siroheme [cytosol]

150. sulfate transport in via proton symport
   proton [extracellular space] + sulfate [extracellular space] ⇌ proton [cytosol] + sulfate [cytosol]

151. spermidine transport via ABC system, EC 3.6.3.31
   ATP [cytosol] + Water [cytosol] + Spermidine [extracellular space] → ADP [cytosol] + proton [cytosol] + hydrogenphosphate [cytosol] + Spermidine [cytosol]
   Genes: unknown gene and CGSSA01_RS28420 and unknown genes and CGSSA01_RS28425 and CGSSA01_RS28415 and CGSSA01_RS28410

152. succinate transport via proton symport
   proton [extracellular space] + Succinate [extracellular space] ⇌ proton [cytosol] + Succinate [cytosol]

153. sucrose transport via PEP:Pyr PTS, EC 2.7.1.69
   Phosphoenolpyruvate [cytosol] + Sucrose [extracellular space] → Pyruvate [cytosol] + Sucrose 6-phosphate [cytosol]
   Genes: CGSSA01_RS21820 and unknown gene and CGSSA01_RS22735 and CGSSA01_RS22735

154. Thymidine Transport in via Proton Symport Reversible
   proton [extracellular space] + Thymidine [extracellular space] ⇌ proton [cytosol] + Thymidine [cytosol]
   Genes: CGSSA01_RS26205

155. Thymidine Transport in via Sodium Symport
   Sodium [extracellular space] + Thymidine [extracellular space] → Sodium [cytosol] + Thymidine [cytosol]
   Genes: CGSSA01_RS19500

156. thiamine transport via ABC system
   ATP [cytosol] + Water [cytosol] + Thiamin [extracellular space] → ADP [cytosol] + proton [cytosol] + hydrogenphosphate [cytosol] + Thiamin [cytosol]

157. Thiamine Transprot (Passive - Red Blood Cell)
   Thiamin [extracellular space] ⇌ Thiamin [cytosol]

158. Trimethylamine N-oxide transport via proton symport, reversible
   proton [extracellular space] + Trimethylamine N-oxide [extracellular space] ⇌ proton [cytosol] + Trimethylamine N-oxide [cytosol]

159. Trimethylamine transport via proton symport, reversible
   proton [extracellular space] + trimethylamine [extracellular space] ⇌ proton [cytosol] + trimethylamine [cytosol]

160. trehalose transport via PEP:Pyr PTS, EC 2.7.1.69
   Phosphoenolpyruvate [cytosol] + Trehalose [extracellular space] → Pyruvate [cytosol] + alpha,alpha-Trehalose 6-phosphate [cytosol]
   Genes: CGSSA01_RS21820 and unknown gene and CGSSA01_RS25955 and CGSSA01_RS25955

161. uracil transport in via proton symport
   proton [extracellular space] + uracil [extracellular space] → proton [cytosol] + uracil [cytosol]
   Genes: CGSSA01_RS16875

162. Urea Transport via Facilitate Diffusion
   Urea [extracellular space] ⇌ Urea [cytosol]
   Genes: CGSSA01_RS18750

163. Uridine Transport in via Proton Symport Reversible
   proton [extracellular space] + Uridine [extracellular space] ⇌ proton [cytosol] + Uridine [cytosol]
   Genes: CGSSA01_RS26205

164. Uridine Transport in via Sodium Symport
   Sodium [extracellular space] + Uridine [extracellular space] → Sodium [cytosol] + Uridine [cytosol]
   Genes: CGSSA01_RS19500

165. L-valine reversible transport via proton symport
   proton [extracellular space] + L-valine [extracellular space] ⇌ proton [cytosol] + L-valine [cytosol]
   Genes: CGSSA01_RS19460 or CGSSA01_RS29565 or CGSSA01_RS18135

166. L-Valine Transport in via Sodium Symport
   Sodium [extracellular space] + L-valine [extracellular space] → Sodium [cytosol] + L-valine [cytosol]
   Genes: 543539.3.449_27.peg or 543539.3.714_27.peg

167. xanthine transport in via proton symport
   proton [extracellular space] + Xanthine [extracellular space] → proton [cytosol] + Xanthine [cytosol]
   Genes: 543539.3.797.peg

168. zinc transport via ABC system, EC 3.6.3.5
   ATP [cytosol] + Water [cytosol] + Zinc [extracellular space] → ADP [cytosol] + proton [cytosol] + hydrogenphosphate [cytosol] + Zinc [cytosol]
   Genes: CGSSA01_RS16490 and CGSSA01_RS16495 and unknown gene

169. Major Facilitator (Mfs) Tcdb:2.A.18.6.3
   L-glutamate [extracellular space] + Sodium [extracellular space] → L-glutamate [cytosol] + Sodium [cytosol]
   Genes: CGSSA01_RS18445

170. Free Diffusion
   formaldehyde [extracellular space] ⇌ formaldehyde [cytosol]

171. Major Facilitator(MFS) TCDB:2.A.1.14.6
   Chloride [extracellular space] ⇌ Chloride [cytosol]

172. 7-Aminoclonazepam transport, reversible, hypothetical reaction
   7-Aminoclonazepam [extracellular space] ⇌ 7-Aminoclonazepam [cytosol]

173. 7-Amino Nitrozepam transport, reversible, hypothetical reaction
   7-Amino Nitrozepam [extracellular space] ⇌ 7-Amino Nitrozepam [cytosol]

174. Chloramphenicol transport, reversible, hypothetical reaction
   Chloramphenicol [extracellular space] ⇌ Chloramphenicol [cytosol]

175. Clonazepam transport, reversible, hypothetical reaction
   Clonazepam [extracellular space] ⇌ Clonazepam [cytosol]

176. Nitrosochloramphenicol transport, reversible, hypothetical reaction
   Nitrosochloramphenicol [extracellular space] ⇌ Nitrosochloramphenicol [cytosol]

177. Nitrazepam transport, reversible, hypothetical reaction
   Nitrazepam, Benzalin, Neozepam [extracellular space] ⇌ Nitrazepam, Benzalin, Neozepam [cytosol]

178. Adenosylcobalamin transport via ABC system
   Adenosylcobalamin [extracellular space] + ATP [cytosol] + Water [cytosol] → Adenosylcobalamin [cytosol] + ADP [cytosol] + proton [cytosol] + hydrogenphosphate [cytosol]
   Genes: 543539.3.1041_55.peg or 543539.3.2557_55.peg

179. Release of B12 by SIMPle Diffusion
   Adenosylcobalamin [cytosol] → Adenosylcobalamin [extracellular space]

180. Cob(1)alamin transport via ABC system, EC 3.6.3.33
   ATP [cytosol] + Cob(I)alamin [extracellular space] + Water [cytosol] → ADP [cytosol] + Cob(I)alamin [cytosol] + proton [cytosol] + hydrogenphosphate [cytosol]

181. Cobalamin secretion
   Cob(I)alamin [cytosol] → Cob(I)alamin [extracellular space]

182. Copper transport via ABC system, EC 3.6.3.4
   ATP [cytosol] + Cu2+ [extracellular space] + Water [cytosol] → ADP [cytosol] + Cu2+ [cytosol] + proton [cytosol] + hydrogenphosphate [cytosol]
   Genes: CGSSA01_RS23985 or CGSSA01_RS28785 or CGSSA01_RS29105

183. Copper export via ATPase, EC 3.6.3, 3.6.3.4
   ATP [cytosol] + Cu2+ [cytosol] + Water [cytosol] → ADP [cytosol] + Cu2+ [extracellular space] + proton [cytosol] + hydrogenphosphate [cytosol]
   Genes: CGSSA01_RS29105 or CGSSA01_RS28785 or CGSSA01_RS23985

184. H+/K+ Gastric/Non-Gastric P-ATPase And ABC ATPase, EC 3.6.3.10, 3.6.3.12
   ATP [cytosol] + Water [cytosol] + potassium [extracellular space] → ADP [cytosol] + proton [extracellular space] + potassium [cytosol] + hydrogenphosphate [cytosol]
   Genes: CGSSA01_RS24695 or CGSSA01_RS24690 or CGSSA01_RS24700

185. potassium transport via uniport reversible (facilitated diffusion)
   potassium [extracellular space] ⇌ potassium [cytosol]

186. potassium proton antiporter irreversible
   proton [extracellular space] + potassium [cytosol] → proton [cytosol] + potassium [extracellular space]
   Genes: CGSSA01_RS21800

187. ammonium transport out via K+ antiport
   potassium [cytosol] + Ammonium [extracellular space] → potassium [extracellular space] + Ammonium [cytosol]
   Genes: CGSSA01_RS25570

188. magnesium transport via ABC system, EC 3.6.3.2
   ATP [cytosol] + Water [cytosol] + magnesium [extracellular space] → ADP [cytosol] + proton [cytosol] + magnesium [cytosol] + hydrogenphosphate [cytosol]

189. magnesium transport in/out via permease (no H+)
   magnesium [cytosol] ⇌ magnesium [extracellular space]
   Genes: CGSSA01_RS22740 or CGSSA01_RS18435

190. D-ribose transport out via ABC system
   ATP [cytosol] + Water [cytosol] + D-ribose [cytosol] → ADP [cytosol] + proton [cytosol] + hydrogenphosphate [cytosol] + D-ribose [extracellular space]
   Genes: unknown genes and CGSSA01_RS17715 and unknown gene

191. D-ribose transport via ABC system, EC 3.6.3.17
   ATP [cytosol] + Water [cytosol] + D-ribose [extracellular space] → ADP [cytosol] + proton [cytosol] + hydrogenphosphate [cytosol] + D-ribose [cytosol]
   Genes: (CGSSA01_RS17715 and unknown genes or CGSSA01_RS17710